1950664.0 (lanl/friendlyNets): Alanine, aspartate and glutamate metabolism
Organism: Bacteroidales bacterium UBA5918
15 reactions and 34 genes.
The model file names no subsystems; reactions are grouped by the subsystem or pathway that their identifiers have in BiGG, VMH, KEGG or MetaCyc, so a group may be only a fragment of its pathway.

reaction | equation | compartment | EC | gene rule | PMID
Carbon-dioxide:ammonia ligase (ADP-forming,carbamate-phosphorylating) | H2O + 2 ATP + CO2 + NH3 => Carbamoylphosphate + 2 ADP + Phosphate + 3 H+ | cytosol | 6.3.4.16, 6.3.4.16- | MDA3824074.1 | -
L-Aspartic acid:oxygen oxidoreductase (deaminating) | O2 + H2O + L-Aspartate => NH3 + H2O2 + Oxaloacetate | cytosol | 1.4.3.16, 1.4.3.2 | MDA3821630.1 | -
L-Aspartate:2-oxoglutarate aminotransferase | 2-Oxoglutarate + L-Aspartate <=> L-Glutamate + Oxaloacetate | cytosol | 2.6.1.1 | MDA3822696.1 or MDA3823045.1 | -
L-Alanine:2-oxoglutarate aminotransferase | 2-Oxoglutarate + L-Alanine <=> Pyruvate + L-Glutamate | cytosol | 2.6.1.2 | MDA3823383.1 or MDA3823790.1 | -
L-glutamine:D-fructose-6-phosphate isomerase (deaminating) | L-Glutamine + D-fructose-6-phosphate <=> L-Glutamate + D-Glucosamine phosphate | cytosol | 2.6.1.16 | MDA3821083.1 | -
L-Glutamate:ammonia ligase (ADP-forming) | ATP + NH3 + L-Glutamate => ADP + Phosphate + L-Glutamine + H+ | cytosol | 6.3.1.2 | MDA3821444.1 or MDA3823960.1 or MDA3823740.1 | -
L-aspartate:L-glutamine amido-ligase (AMP-forming) | L-Glutamine + H2O + ATP + L-Aspartate => L-Asparagine + PPi + AMP + L-Glutamate + 2 H+ | cytosol | 6.3.5.4 | MDA3823142.1 or MDA3824170.1 | -
L-Glutamate:NADP+ oxidoreductase (deaminating) | H2O + NADP + L-Glutamate <=> NADPH + NH3 + 2-Oxoglutarate + H+ | cytosol | 1.4.1.3, 1.4.1.4 | MDA3821097.1 or MDA3823919.1 or MDA3824169.1 or MDA3821030.1 or MDA3822205.1 or MDA3822997.1 or MDA3823411.1 or MDA3822996.1 or MDA3824168.1 | -
L-Glutamate:NADP+ oxidoreductase (transaminating) | NADP + 2 L-Glutamate <=> NADPH + 2-Oxoglutarate + L-Glutamine + H+ | cytosol | 1.4.1.13 | (MDA3822996.1 or MDA3824168.1) and (MDA3824169.1 or MDA3821030.1 or MDA3822205.1 or MDA3822997.1 or MDA3823411.1) | -
L-Glutamine amidohydrolase | H2O + L-Glutamine => NH3 + L-Glutamate | cytosol | 3.5.1.2, 3.5.1.38, 6.3.5.4 | MDA3821499.1 or MDA3823708.1 or MDA3824177.1 or MDA3822025.1 or MDA3822547.1 or MDA3821817.1 | -
L-Asparagine amidohydrolase | H2O + L-Asparagine => NH3 + L-Aspartate | cytosol | 3.5.1.1, 3.5.1.38 | MDA3821099.1 | -
L-Aspartate:ammonia ligase (AMP-forming) | ATP + NH3 + L-Aspartate => PPi + AMP + 2 H+ + L-Asparagine | cytosol | 6.3.1.1, 6.3.5.4 | MDA3822341.1 or MDA3824229.1 or MDA3823131.1 | -
aspartate racemase | L-Aspartate <=> D-Aspartate | cytosol | 5.1.1.13 | MDA3821612.1 | -
L-Citrulline:L-aspartate ligase (AMP-forming) | ATP + L-Aspartate + Citrulline => PPi + AMP + 2 H+ + L-Argininosuccinate | cytosol | 6.3.4.5 | MDA3822489.1 | -
2-(Nomega-L-arginino)succinate arginine-lyase (fumarate-forming) | L-Argininosuccinate <=> L-Arginine + Fumarate | cytosol | 4.3.2.1 | MDA3822492.1 | -

Genes: MDA3821630.1, MDA3823142.1, MDA3824170.1, MDA3823383.1, MDA3823790.1, MDA3822492.1, MDA3822341.1, MDA3824229.1, MDA3823131.1, MDA3821083.1, MDA3821612.1, MDA3821444.1, MDA3823960.1, MDA3823740.1, MDA3824074.1, MDA3821499.1, MDA3823708.1, MDA3824177.1, MDA3822025.1, MDA3822547.1, MDA3821817.1, MDA3821097.1, MDA3823919.1, MDA3824169.1, MDA3821030.1, MDA3822205.1, MDA3822997.1, MDA3823411.1, MDA3822996.1, MDA3824168.1, MDA3822696.1, MDA3823045.1, MDA3822489.1, MDA3821099.1